One subsystem of AGORA2 Enterococcus faecalis SF105, a genome-scale metabolic model of Enterococcus faecalis SF105, version 2.01: 4 reactions and 5 genes.

reaction | equation | compartment | EC | gene rule | PMID
Dimethylallyltranstransferase | Dimethylallyl diphosphate + Isopentenyl diphosphate → Geranyl diphosphate + Diphosphate | cytosol | 2.5.1.1 | unknown genes and UM9_RS11560 and unknown gene | -
Geranyltranstransferase | Geranyl diphosphate + Isopentenyl diphosphate → Farnesyl diphosphate + Diphosphate | cytosol | 2.5.1.10 | unknown gene and UM9_RS11560 and unknown genes | -
Farnesyltranstransferase | Farnesyl diphosphate + Isopentenyl diphosphate → 2-trans,6-trans,10-trans-geranylgeranyl diphosphate(3-) + Diphosphate | cytosol | 2.5.1.29 | (UM9_RS16535 or UM9_RS07700) or UM9_RS07705 | -
Farnesyltranstransferase (Trans, Trans, Cis-Geranylgeranyl Diphosphate-Generating) | Farnesyl diphosphate + Isopentenyl diphosphate → Diphosphate + trans,trans,cis-Geranylgeranyl diphosphate | cytosol | 2.5.1.- | UM9_RS18055 | -

Subsystem: Cholesterol metabolism